blankName (saracardoso/Metabolic_Models): Sulfur metabolism
Organism: Homo sapiens
8 reactions and 7 genes.

reaction | equation | compartment | EC | gene rule | PMID
MAR03861 | 3-sulfinoalanine + AKG + H+ → 3-sulfinylpyruvic acid + glutamate | cytosol | 2.6.1.1 | GOT1 | - Closed in the default model.
MAR03851 | 3-sulfinylpyruvic acid + H2O → H+ + pyruvate + sulfite | cytosol | - | - | - Closed in the default model.
MAR03866 | 3-sulfinylpyruvic acid + H2O → H+ + pyruvate + sulfite | mitochondria | - | - | - Closed in the default model.
MAR03915 | SAM + THF → 5-methyl-THF + SAH | cytosol | 2.1.1.8 | HNMT | - Closed in the default model.
MAR04084 | H2O + PAP → AMP + Pi | cytosol | 3.1.3.7 | BPNT2 or BPNT1 | 10224133
MAR04187 | H2O + PAPS → adenylyl sulfate + Pi | cytosol | 3.1.3.7 | BPNT2 or BPNT1 | 10224133 Closed in the default model.
MAR04701 | dimethylglycine + H+ + SAH → SAM + sarcosine | cytosol | 1.5.8.4 | SARDH or DMGDH | - Closed in the default model.
MAR04840 | H2O + H2S2O3 → 2 H+ + H2S + sulfate | cytosol | 1.1.1.50 | AKR1C4 | - Closed in the default model.